incomplete reductive TCA cycle in an organism or community that the file does not name
Subsystem of output_orthofinder_from_HS (PaulineGHG/aucomana), a genome-scale metabolic model of an organism or community that the file does not name. It holds 4 reactions and 12 genes.

- (S)-malate ⇌ H2O + fumarate in the cytosol. fumarate hydratase, encoded by (c5127) or (c2003) or (c2004).
- a menaquinol + fumarate ⇌ a menaquinone + succinate in the cytosol. fumarate reductase, D subunit, encoded by (c5242) or (c5240) or (c5241) or (c5239).
- succinate + CoA + ATP ⇌ succinyl-CoA + ADP + phosphate in the cytosol. succinate-CoA ligase, encoded by (c0805) or (c0806).
- (S)-malate + NAD+ ⇌ oxaloacetate + NADH + H+ in the cytosol. malate dehydrogenase (oxaloacetate-decarboxylating), encoded by (c3991) or (c0885) or (c1912).

Genes: c5127, c2003, c2004, c3991, c0885, c1912, c5242, c5240, c5241, c5239, c0805, c0806